One subsystem of 1496.5994.PATRIC.KEGGprot.bhi (csbl/cdifficile_diet_interactions), a genome-scale metabolic model of an organism or community that the file does not name: 15 reactions and 29 genes.
The model file names no subsystems; reactions are grouped by the subsystem or pathway that their identifiers have in BiGG, VMH, KEGG or MetaCyc, so a group may be only a fragment of its pathway.
Identifiers like dfl:DFE_1350 are KEGG genes, often of other species, which seem to stand in for this genome's matching genes.

1. rxn07849, EC 1.2.99.5
   Formylmethanofuran + H2O ⇌ Methanofuran + Formate  (cytosol)
   Genes: dfl:DFE_1350 or dth:DICTH_1969 or pdc:CDIF630_00293

2. Formate dehydrogenase (NADP+), EC 1.17.1.10, 1.2.1.43
   NADP + Formate → NADPH + CO2  (cytosol)
   Genes: psel:GM415_12865 or chy:CHY_0733

3. carbon-monoxide,water:ferredoxin oxidoreductase, EC 1.2.7.4
   CO2 + 3 H+ + Reducedferredoxin ⇌ H2O + CO + Oxidizedferredoxin  (cytosol)
   Genes: dhy:DESAM_22496 or cdf:CD630_01750 or tfr:BR63_06570 or cdf:CD630_01740 or cdc:CD196_0661

4. Carbon Monoxide Dehydrogenase/Acetyl-Coa Synthase (Codh/Acs), EC 1.2.7.4, 1.2.99.2, 2.1.1.-
   5-Methyl-H4MPT + CoA + CO → Acetyl-CoA + H+ + H4MPT  (cytosol)
   Genes: cdf:CD630_07250 or cdf:CD630_07260

5. 5,10-methylenetetrahydromethanopterin:glycine hydroxymethyltransferase, EC 2.1.2.-, 2.1.2.1
   H4MPT + L-Serine ⇌ 5,10-Methylenetetrahydromethanopterin + H2O + Glycine  (cytosol)
   Genes: cdf:CD630_27260 or cdf:CD630_28340

6. D-Arabino-Hex-3-Ulose-6-Phosphate Isomerase, EC 5.3.1.27
   D-arabino-6-Phospho-hex-3-ulose ⇌ D-fructose-6-phosphate  (cytosol)
   Genes: mfv:Mfer_1158 or ast:Asulf_00165

7. Fructose-1,6-Bisphosphatase, Putative / D-Fructose-1,6-Bisphosphate 1-Phosphohydrolase, Putative / Fbpase, Putative, EC 3.1.3.11
   D-fructose-1,6-bisphosphate + H2O ⇌ Phosphate + D-fructose-6-phosphate  (cytosol)
   Genes: cdf:CD630_11910

8. Phosphofructokinase, EC 2.7.1.11
   ATP + D-fructose-6-phosphate ⇌ ADP + H+ + D-fructose-1,6-bisphosphate  (cytosol)
   Genes: cdf:CD630_33950 or pdc:CDIF630_03359 or cdf:CD630_31100

9. Fructose-Bisphosphate Aldolase, Putative, EC 4.1.2.13
   Glycerone-phosphate + Glyceraldehyde3-phosphate ⇌ D-fructose-1,6-bisphosphate  (cytosol)
   Genes: cdc:CD196_0388 or cdf:CD630_31350

10. Coenzyme B:coenzyme M:methanophenazine oxidoreductase, EC 1.8.98.1
   CoM-S-S-CoB + Dihydromethanophenazine ⇌ HTP + Methanophenazine + CoM  (cytosol)
   Genes: mhaz:BHR79_08975

11. dimethylamine:5-hydroxybenzimidazolylcobamide Co-methyltransferase, EC 2.1.1.249
   (CH3)2NH + CoM ⇌ Methyl CoM + Methanamine  (cytosol)
   Genes: psor:RSJ16_09065

12. Methylamine:L-glutamate N-methyltransferase, EC 2.1.1.21
   Methanamine + L-Glutamate ⇌ N-Methyl-L-glutamate + NH3  (cytosol)
   Genes: pdc:CDIF630_00947

13. (2S)-Lactyl-2-Diphospho-5'-Guanosine:7,8-Didemethyl-8-Hydroxy-5-Deazariboflavin Lactylphosphotransferase, EC 2.7.8.28
   7,8-didemethyl-8-hydroxy-5-deazariboflavin + lactyl-(2)-diphospho-(5')-guanosine → 10-[(2S,3S,4R)-5-{[(1S)-1-carboxylatoethyl phosphonato]oxy}-2,3,4-trihydroxypentyl]-8-hydroxy- 2,4-dioxo-2H,3H,4H,10H-pyrimido[4,5-b]quinolin-3-ide + H+ + GMP  (cytosol)
   Genes: mfv:Mfer_0319

14. L-glutamate:coenzyme F420-0 ligase (GDP-forming), EC 6.3.2.31
   10-[(2S,3S,4R)-5-{[(1S)-1-carboxylatoethyl phosphonato]oxy}-2,3,4-trihydroxypentyl]-8-hydroxy- 2,4-dioxo-2H,3H,4H,10H-pyrimido[4,5-b]quinolin-3-ide + L-Glutamate + GTP → Coenzyme F420-1 + Phosphate + GDP + H+  (cytosol)
   Genes: rxy:Rxyl_0973 or kbs:EPA93_18905 or mst:Msp_1402

15. L-glutamate:coenzyme F420-1 ligase (GDP-forming), EC 6.3.2.34
   Coenzyme F420-1 + L-Glutamate + GTP → Coenzyme F420 + Phosphate + GDP + H+  (cytosol)
   Genes: rxy:Rxyl_0973 or kbs:EPA93_18905 or mst:Msp_1402

Genes: pdc:CDIF630_00947, cdf:CD630_27260, cdf:CD630_28340, rxy:Rxyl_0973, kbs:EPA93_18905, mst:Msp_1402, dfl:DFE_1350, dth:DICTH_1969, pdc:CDIF630_00293, psel:GM415_12865, chy:CHY_0733, cdf:CD630_11910, dhy:DESAM_22496, cdf:CD630_01750, tfr:BR63_06570, cdf:CD630_01740, cdc:CD196_0661, cdf:CD630_07250, cdf:CD630_07260, mfv:Mfer_1158, ast:Asulf_00165, cdf:CD630_33950, pdc:CDIF630_03359, cdf:CD630_31100, mhaz:BHR79_08975, cdc:CD196_0388, cdf:CD630_31350, psor:RSJ16_09065, mfv:Mfer_0319

Subsystem: Methane metabolism